Phenylalanine, tyrosine and tryptophan biosynthesis in Saccharomyces cerevisiae S288C
Subsystem of wMC1 (hongzhonglu/digital_cell_course), a genome-scale metabolic model of Saccharomyces cerevisiae S288C. It holds 38 reactions and 19 genes.
The model file names no subsystems; reactions are grouped by the subsystem or pathway that their identifiers have in BiGG, VMH, KEGG or MetaCyc, so a group may be only a fragment of its pathway.

1. 2-deoxy-D-arabino-heptulosonate 7-phosphate synthetase (arm) (arm_r_0020)
   D-erythrose 4-phosphate + H2O + phosphoenolpyruvate -> pmet_r_0020  (mitochondrion)
   Genes: ARO3 or ARO4

2. 3-dehydroquinate synthase (No1) (r_0040No1)
   7-phospho-2-dehydro-3-deoxy-D-arabino-heptonic acid + 8.96057e-07 prot_P08566 -> 3-dehydroquinate + phosphate  (cytoplasm)
   Genes: ARO1

3. 3-dehydroquinate dehydratase (No1) (r_0039No1)
   3-dehydroquinate + 8.96057e-07 prot_P08566 -> 3-dehydroshikimate + H2O  (cytoplasm)
   Genes: ARO1

4. shikimate dehydrogenase (No1) (r_0996No1)
   3-dehydroshikimate + H+ + NADPH + 2.89805e-06 prot_P08566 -> NADP(+) + shikimate  (cytoplasm)
   Genes: ARO1

5. prephenate dehydrogenase (NADP) (No1) (r_0939No1)
   NADP(+) + prephenate + 1.05619e-05 prot_P20049 -> 3-(4-hydroxyphenyl)pyruvate + CO2 + NADPH  (cytoplasm)
   Genes: TYR1

6. tyrosine transaminase (No1) (r_1063No1)
   3-(4-hydroxyphenyl)pyruvate + L-glutamate + 2.31481e-07 prot_P53090 -> 2-oxoglutarate + L-tyrosine  (cytoplasm)
   Genes: ARO8

7. aspartate transaminase (No1) (r_0216No1)
   2-oxoglutarate + L-aspartate + 8.62664e-07 prot_P23542 -> L-glutamate + oxaloacetate  (cytoplasm)
   Genes: AAT2

8. 2-aminoadipate transaminase (arm) (arm_r_0018)
   2-oxoadipic acid + L-glutamate -> pmet_r_0018  (cytoplasm)
   Genes: YER152C or ARO8 or BNA3

9. histidinol-phosphate transaminase (No1) (r_0538No1)
   3-(imidazol-4-yl)-2-oxopropyl dihydrogen phosphate + L-glutamate + 8.96057e-08 prot_P07172 -> 2-oxoglutarate + L-histidinol phosphate  (cytoplasm)
   Genes: HIS5

10. L-erythro-4-hydroxyglutamate:2-oxoglutarate aminotransferase (No1) (r_0681No1)
   2-oxoglutarate + erythro-4-hydroxy-L-glutamic acid + 8.62664e-07 prot_P23542 -> 4-hydroxy-2-oxoglutarate + L-glutamate  (cytoplasm)
   Genes: AAT2

11. aspartate transaminase (reversible) (No1) (r_0216_REVNo1)
   L-glutamate + oxaloacetate + 4.83933e-07 prot_P23542 -> 2-oxoglutarate + L-aspartate  (cytoplasm)
   Genes: AAT2

12. phenylalanine transaminase (No1) (r_0851No1)
   2-oxoglutarate + L-phenylalanine + 2.31481e-07 prot_P53090 -> keto-phenylpyruvate + L-glutamate  (cytoplasm)
   Genes: ARO8

13. tryptophan transaminase (No1) (r_2118No1)
   keto-phenylpyruvate + L-tryptophan + 7.93651e-07 prot_P38840 -> indole-3-pyruvate + L-phenylalanine  (cytoplasm)
   Genes: ARO9

14. phenylalanine transaminase (No1) (r_2117No1)
   L-phenylalanine + pyruvate + 2.31481e-07 prot_P38840 -> keto-phenylpyruvate + L-alanine  (cytoplasm)
   Genes: ARO9

15. phenylalanine transaminase (reversible) (No1) (r_0851_REVNo1)
   keto-phenylpyruvate + L-glutamate + 2.31481e-07 prot_P53090 -> 2-oxoglutarate + L-phenylalanine  (cytoplasm)
   Genes: ARO8

16. tryptophan transaminase (No1) (r_1056No1)
   2-oxoglutarate + L-tryptophan + 7.93651e-07 prot_P53090 -> indole-3-pyruvate + L-glutamate  (cytoplasm)
   Genes: ARO8

17. 2-aminoadipate transaminase (reversible) (arm) (arm_r_0018_REV)
   2-oxoglutarate + L-2-aminoadipate -> pmet_r_0018_REV  (cytoplasm)
   Genes: YER152C or ARO8 or BNA3

18. tyrosine transaminase (reversible) (No1) (r_1063_REVNo1)
   2-oxoglutarate + L-tyrosine + 5.55556e-07 prot_P53090 -> 3-(4-hydroxyphenyl)pyruvate + L-glutamate  (cytoplasm)
   Genes: ARO8

19. tyrosine transaminase (No1) (r_2119No1)
   3-(4-hydroxyphenyl)pyruvate + L-alanine + 1.80375e-07 prot_P38840 -> L-tyrosine + pyruvate  (cytoplasm)
   Genes: ARO9

20. tyrosine transaminase (reversible) (No1) (r_2119_REVNo1)
   L-tyrosine + pyruvate + 5.55556e-07 prot_P38840 -> 3-(4-hydroxyphenyl)pyruvate + L-alanine  (cytoplasm)
   Genes: ARO9

21. phenylalanine transaminase (reversible) (No1) (r_2117_REVNo1)
   keto-phenylpyruvate + L-alanine + 1.80375e-07 prot_P38840 -> L-phenylalanine + pyruvate  (cytoplasm)
   Genes: ARO9

22. shikimate kinase (No1) (r_0997No1)
   ATP + shikimate + 4.62963e-06 prot_P08566 -> 3-phosphoshikimic acid + ADP + H+  (cytoplasm)
   Genes: ARO1

23. 3-phosphoshikimate 1-carboxyvinyltransferase (No1) (r_0065No1)
   3-phosphoshikimic acid + phosphoenolpyruvate + 8.2672e-06 prot_P08566 -> 5-O-(1-carboxyvinyl)-3-phosphoshikimic acid + phosphate  (cytoplasm)
   Genes: ARO1

24. chorismate synthase (No1) (r_0279No1)
   5-O-(1-carboxyvinyl)-3-phosphoshikimic acid + 0.000319285 prot_P28777 -> chorismate + phosphate  (cytoplasm)
   Genes: ARO2

25. anthranilate synthase (No1) (r_0203No1)
   chorismate + L-glutamine + 0.000478927 prot_P00899 + 0.000478927 prot_P00937 -> anthranilate + H+ + L-glutamate + pyruvate  (cytoplasm)
   Genes: TRP2 and TRP3

26. anthranilate phosphoribosyltransferase (No1) (r_0202No1)
   anthranilate + PRPP + 9.57854e-05 prot_P07285 -> diphosphate + N-(5-phospho-beta-D-ribosyl)anthranilate  (cytoplasm)
   Genes: TRP4

27. phosphoribosylanthranilate isomerase (No1) (r_0913No1)
   N-(5-phospho-beta-D-ribosyl)anthranilate + 4.02576e-06 prot_P00912 -> 1-(2-carboxyphenylamino)-1-deoxy-D-ribulose 5-phosphate  (cytoplasm)
   Genes: TRP1

28. indole-3-glycerol-phosphate synthase (No1) (r_0566No1)
   1-(2-carboxyphenylamino)-1-deoxy-D-ribulose 5-phosphate + H+ + 2.5025e-05 prot_P00937 -> 1-C-(indol-3-yl)glycerol 3-phosphate + CO2 + H2O  (cytoplasm)
   Genes: TRP3

29. tryptophan synthase (indoleglycerol phosphate) (No1) (r_1055No1)
   1-C-(indol-3-yl)glycerol 3-phosphate + L-serine + 0.0124564 prot_P00931 -> glyceraldehyde 3-phosphate + H2O + L-tryptophan  (cytoplasm)
   Genes: TRP5

30. chorismate mutase (No1) (r_0278No1)
   chorismate + 7.69468e-07 prot_P32178 -> prephenate  (cytoplasm)
   Genes: ARO7

31. prephenate dehydratase (No1) (r_0938No1)
   H+ + prephenate + 1.43777e-07 prot_P32452 -> CO2 + H2O + keto-phenylpyruvate  (cytoplasm)
   Genes: PHA2

32. 3-deoxy-D-arabino-heptulosonate 7-phosphate synthetase (arm) (arm_r_0042)
   D-erythrose 4-phosphate + H2O + phosphoenolpyruvate -> pmet_r_0042  (cytoplasm)
   Genes: ARO4 or ARO3

33. aspartate transaminase (No1) (r_0217No1)
   L-glutamate [mitochondrion] + oxaloacetate [mitochondrion] + 4.83933e-07 prot_Q01802 [cytoplasm] -> 2-oxoglutarate [mitochondrion] + L-aspartate [mitochondrion]
   Genes: AAT1

34. L-erythro-4-hydroxyglutamate:2-oxoglutarate aminotransferase (No1) (r_0682No1)
   2-oxoglutarate [mitochondrion] + erythro-4-hydroxy-L-glutamic acid [mitochondrion] + 8.62664e-07 prot_Q01802 [cytoplasm] -> 4-hydroxy-2-oxoglutarate [mitochondrion] + L-glutamate [mitochondrion]
   Genes: AAT1

35. aspartate transaminase (No1) (r_0218No1)
   2-oxoglutarate [peroxisome] + L-aspartate [peroxisome] + 8.62664e-07 prot_P23542 [cytoplasm] -> L-glutamate [peroxisome] + oxaloacetate [peroxisome]
   Genes: AAT2

36. tyrosine transaminase (No1) (r_1065No1)
   3-(4-hydroxyphenyl)pyruvate [peroxisome] + L-glutamate [peroxisome] + 4.14594e-07 prot_P23542 [cytoplasm] -> 2-oxoglutarate [peroxisome] + L-tyrosine [peroxisome]
   Genes: AAT2

37. L-erythro-4-hydroxyglutamate:2-oxoglutarate aminotransferase (No1) (r_0683No1)
   2-oxoglutarate [peroxisome] + erythro-4-hydroxy-L-glutamic acid [peroxisome] + 8.62664e-07 prot_P23542 [cytoplasm] -> 4-hydroxy-2-oxoglutarate [peroxisome] + L-glutamate [peroxisome]
   Genes: AAT2

38. aspartate transaminase (reversible) (No1) (r_0218_REVNo1)
   L-glutamate [peroxisome] + oxaloacetate [peroxisome] + 4.83933e-07 prot_P23542 [cytoplasm] -> 2-oxoglutarate [peroxisome] + L-aspartate [peroxisome]
   Genes: AAT2

Genes: YER152C, ARO8, BNA3, ARO3, ARO4, ARO1, TRP4, TRP2, TRP3, AAT2, AAT1, ARO7, ARO2, HIS5, TRP1, PHA2, TYR1, TRP5, ARO9